One subsystem of BT (cumbof/muODE), a genome-scale metabolic model of an organism or community that the file does not name: 32 reactions and 5 genes.

- NAD + Ethanol ⇌ H+ + NADH + Acetaldehyde in the cytosol. Ethanol:NAD+ oxidoreductase (EC 1.1.1.1), encoded by CP092641_1_1662.
- NAD + Glycerol ⇌ H+ + NADH + D-Glyceraldehyde in the cytosol. Glycerol:NAD+ oxidoreductase (EC 1.1.1.21), encoded by CP092641_1_1662 or CP092641_1_4116 or CP092641_1_533.
- 2,3-Dihydroxy-isovalerate → H2O + 3-Methyl-2-oxobutanoate in the cytosol. 2,3-Dihydroxy-3-methylbutanoate hydro-lyase (EC 4.2.1.9), encoded by CP092641_1_4828.
- NAD + Retinol ⇌ H+ + NADH + Retinal in the cytosol. Retinol:NAD+ oxidoreductase (EC 1.1.1.1), encoded by CP092641_1_1662.
- NADH + Mevaldate → NAD + Mevalonic acid in the cytosol. (R)-Mevalonate:NAD+ oxidoreductase (EC 1.1.1.1), encoded by CP092641_1_1662.
- H+ + NADH + Propanal ⇌ NAD + Optal in the cytosol. Propane-1,3-diol:NAD+ 1-oxidoreductase (EC 1.1.1.1), encoded by CP092641_1_1662.
- NAD + 2-phenylethanol ⇌ H+ + NADH + alpha-Tolualdehyde in the cytosol. Phenylethylalcohol:NAD+ oxidoreductase (EC 1.1.1.1), encoded by CP092641_1_1662.
- NAD + Tyrosol ⇌ H+ + NADH + 4-Hydroxyphenylacetaldehyde in the cytosol. 4-Hydroxyphenylethanol:NAD+ oxidoreductase (EC 1.1.1.1), encoded by CP092641_1_1662.
- NAD + 5beta-Cholestane-3alpha,7alpha,26-triol ⇌ H+ + NADH + 3alpha,7alpha-Dihydroxy-5beta-cholestan-26-al in the cytosol. rxn03282 (EC 1.1.1.1), encoded by CP092641_1_1662.
- NAD + 3,4-Dihydroxyphenylethyleneglycol ⇌ H+ + NADH + 3,4-Dihydroxymandelaldehyde in the cytosol. 3,4-Dihydroxyphenylethyleneglycol:NAD+ oxidoreductase (EC 1.1.1.1), encoded by CP092641_1_1662.
- NAD + Isoamyl alcohol ⇌ H+ + NADH + 3-Methylbutanal in the cytosol. 3-Methylbutanol:NAD(P) oxidoreductase (EC 1.1.1.1), encoded by CP092641_1_1662.
- NAD + 1-Naphthalenemethanol ⇌ H+ + NADH + 1-Naphthaldehyde in the cytosol. 1-hydroxymethylnaphthalene:NAD+ oxidoreductase (EC 1.1.1.1), encoded by CP092641_1_1662.
- NAD + (2-Naphthyl)methanol ⇌ H+ + NADH + 2-Naphthaldehyde in the cytosol. (2-naphthyl)methanol:NAD+ oxidoreductase (EC 1.1.1.1), encoded by CP092641_1_1662.
- H+ + NADH + Chloral hydrate → H2O + NAD + Trichloroethanol in the cytosol. Trichloroethanol:NAD+ oxidoreductase (EC 1.1.1.1), encoded by CP092641_1_1662.
- H+ + NADH + Aldophosphamide ⇌ NAD + Alcophosphamide in the cytosol. alcophosphamide:NAD+ oxidoreductase (EC 1.1.1.1), encoded by CP092641_1_1662.
- NAD + 2-Phenyl-1,3-propanediol monocarbamate ⇌ H+ + NADH + 3-Carbamoyl-2-phenylpropionaldehyde in the cytosol. 2-phenyl-1,3-propanediol monocarbamate:NAD+ oxidoreductase (EC 1.1.1.1), encoded by CP092641_1_1662.
- NAD + 4-Hydroxy-5-phenyltetrahydro-1,3-oxazin-2-one ⇌ H+ + NADH + 5-Phenyl-1,3-oxazinane-2,4-dione in the cytosol. 4-hydroxy-5-phenyltetrahydro-1,3-oxazin-2-one:NAD+ oxidoreductase (EC 1.1.1.1), encoded by CP092641_1_1662.
- H+ + NADH + 2-methylpropanal → NAD + Isobutyl alcohol in the cytosol. aldehyde dehydrogenase (isobutyl alcohol, NAD) (EC 1.1.1.1), encoded by CP092641_1_1662.
- NAD + trans-3-Chloro-2-propene-1-ol ⇌ H+ + NADH + 3-Chloroallyl aldehyde in the cytosol. trans-3-Chloro-2-propene-1-ol:NAD+ oxidoreductase (EC 1.1.1.1), encoded by CP092641_1_1662.
- NAD + cis-3-Chloro-2-propene-1-ol ⇌ H+ + NADH + cis-3-Chloroallyl aldehyde in the cytosol. cis-3-Chloro-2-propene-1-ol:NAD+ oxidoreductase (EC 1.1.1.1), encoded by CP092641_1_1662.
- (2R)-2,3-dihydroxy-3-methylbutanoate → H2O + 3-Methyl-2-oxobutanoate in the cytosol. (R)-2,3-Dihydroxy-3-methylbutanoate hydro-lyase (EC 4.2.1.9), encoded by CP092641_1_4828.
- 2 Pyruvate + H+ → CO2 + ALCTT in the cytosol. pyruvate:pyruvate acetaldehydetransferase (decarboxylating) (EC 2.2.1.6), encoded by CP092641_1_4827.
- ALCTT + TPP ⇌ Pyruvate + 2-Hydroxyethyl-ThPP in the cytosol. 2-Acetolactate pyruvate-lyase (carboxylating) (EC 2.2.1.6), encoded by CP092641_1_4827.
- Pyruvate + H+ + TPP → CO2 + 2-Hydroxyethyl-ThPP in the cytosol. pyruvate:thiamin diphosphate acetaldehydetransferase (decarboxylating) (EC 2.2.1.6), encoded by CP092641_1_4827.
- 2-Hydroxyethyl-ThPP + 2-Oxobutyrate ⇌ TPP + 2-Aceto-2-hydroxybutanoate in the cytosol. (S)-2-Aceto-2-hydroxybutanoate pyruvate-lyase (carboxylating) (EC 2.2.1.6), encoded by CP092641_1_4827.
- TPP + (2S)-2-hydroxy-2-methyl-3-oxobutanoate ⇌ Pyruvate + 2-Hydroxyethyl-ThPP in the cytosol. (S)-2-Acetolactate pyruvate-lyase (carboxylating) (EC 2.2.1.6), encoded by CP092641_1_4827.
- Pyruvate + H+ + 2-Oxobutyrate → CO2 + 2-Aceto-2-hydroxybutanoate in the cytosol. pyruvate:2-oxobutanoate acetaldehydetransferase (decarboxylating) (EC 2.2.1.6), encoded by CP092641_1_4827.
- H+ + NADPH + 2-Aceto-2-hydroxybutanoate ⇌ NADP + 2,3-Dihydroxy-3-methylvalerate in the cytosol. ketol-acid reductoisomerase (2-Acetolactate) (EC 1.1.1.383), no gene assigned.
- 2,3-Dihydroxy-3-methylvalerate → H2O + 3MOP in the cytosol. (R)-2,3-Dihydroxy-3-methylpentanoate hydro-lyase (EC 4.2.1.9), encoded by CP092641_1_4828.
- H+ + 3MOP → CO2 + 2-Methylbutanal in the cytosol. (3S)-3-Methyl-2-oxopentanoate carboxy-lyase (EC 4.1.1.72), no gene assigned.
- 2,3-Dihydroxy-3-methylvalerate → H2O + (R)-2-Oxo-3-methylpentanoate in the cytosol. dihydroxy-acid dehydratase (2,3-dihydroxy-3-methylpentanoate) (EC 4.2.1.9), encoded by CP092641_1_4828.
- 2 Pyruvate + H+ → CO2 + (2S)-2-hydroxy-2-methyl-3-oxobutanoate in the cytosol. pyruvate:pyruvate acetaldehydetransferase (decarboxylating) (EC 2.2.1.6), encoded by CP092641_1_4827.

Subsystem: pyruvate fermentation to isobutanol (engineered)